Porphyrin and chlorophyll metabolism in Mesorhizobium ciceri bv. biserrulae (strain HAMBI 2942 / LMG 23838 / WSM1271)
Subsystem of Path2Models BMID000000140976, a genome-scale metabolic model of Mesorhizobium ciceri bv. biserrulae (strain HAMBI 2942 / LMG 23838 / WSM1271). It holds 61 reactions and 71 genes.
The model assigns no subsystems; reactions are grouped by the KEGG pathway of their KEGG reaction, so a group may be only a fragment of its pathway. Arrows are two-way because the pipeline did not curate directions.

reaction | equation | compartment | EC | gene rule | PMID
MNXR628_i: succinyl-CoA:glycine C-succinyltransferase (decarboxylating) | H(+) + glycine + succinyl-CoA(5-) <=> CoA + CO(2) + 5-aminolevulinate | intracellular | 2.3.1.37 | Mesci_5952 | -
MNXR4380_i: 5-aminolevulinate hydro-lyase (adding 5-aminolevulinate and cyclizing; porphobilinogen-forming) | H(+) + 2 H2O + porphobilinogen(1-) <=> 2 5-aminolevulinate | intracellular | 4.2.1.24 | Mesci_4488 or MetaCyc_GHQ5_4544_MONOMER | -
MNXR2422_i: (S)-4-Amino-5-oxopentanoate 4,5-aminomutase | 5-aminolevulinate <=> (S)-4-amino-5-oxopentanoic acid zwitterion | intracellular | 5.4.3.8 | Mesci_0259 or Mesci_0357 or Mesci_5746 or MetaCyc_GHQ5_5808_MONOMER | -
MNXR48203_i: L-glutamate-semialdehyde: NADP+ oxidoreductase(L-glutamyl-tRNA(Glu)-forming) | H(+) + NADPH + L-glutamyl-tRNA(Glu) <=> (S)-4-amino-5-oxopentanoic acid zwitterion + NADP(+) + tRNA(Glu) | intracellular | 1.2.1.70 | - | -
MNXR55165_i: R05812 | H(+) + cobalt-precorrin-6A + NADPH <=> NADP(+) + cobalt-dihydro-precorrin 6 | intracellular | 1.3.1.54 | Mesci_3275 | -
MNXR32809_i: precorrin-6Y:NADP+ oxidoreductase | H(+) + H(+) + precorrin-6A + NADPH <=> NADP(+) + precorrin-6B | intracellular | 1.3.1.54 | Mesci_3275 | -
MNXR51738_i: magnesium-protoporphyrin-IX 13-monomethyl ester,NADPH:oxygen oxidoreductase (hydroxylating) | H2O + NADP(+) + 131-hydroxy-magnesium-protoporphyrin IX 13-monomethyl ester <=> H(+) + dioxygen + NADPH + magnesium-protoporphyrin IX 13-monomethyl ester | intracellular | 1.14.13.81 | Mesci_0620 | -
MNXR60055_i: R06268 | H2O + an oxidized electron acceptor + magnesium-protoporphyrin IX 13-monomethyl ester <=> AH2 + 131-hydroxy-magnesium-protoporphyrin IX 13-monomethyl ester | intracellular | - | Mesci_0620 | -
MNXR60057_i: R06270 | AH2 + divinyl protochlorophyllide a <=> an oxidized electron acceptor + 131-oxo-magnesium-protoporphyrin IX 13-monomethyl ester | intracellular | - | Mesci_0620 | -
MNXR60056_i: R06269 | AH2 + 131-oxo-magnesium-protoporphyrin IX 13-monomethyl ester <=> an oxidized electron acceptor + 131-hydroxy-magnesium-protoporphyrin IX 13-monomethyl ester | intracellular | - | Mesci_0620 | -
MNXR37660_i: magnesium-protoporphyrin-IX 13-monomethyl ester,NADPH:oxygen oxidoreductase (hydroxylating) | 2 H2O + NADP(+) + 131-oxo-magnesium-protoporphyrin IX 13-monomethyl ester <=> H(+) + dioxygen + NADPH + 131-hydroxy-magnesium-protoporphyrin IX 13-monomethyl ester | intracellular | 1.14.13.81 | Mesci_0620 | -
MNXR1272_i: Coproporphyrinogen:oxygen oxidoreductase(decarboxylating) | 2 H(+) + dioxygen + coproporphyrinogen III(4-) <=> 2 CO(2) + 2 H2O + protoporphyrinogen(2-) | intracellular | 1.3.3.3 | Mesci_2135 or Mesci_0765 or Mesci_5641 or Mesci_6052 or MetaCyc_GHQ5_2163_MONOMER | -
MNXR1273_i: coproporphyrinogen-III:S-adenosyl-L-methionine oxidoreductase(decarboxylating) | 2 CO(2) + 2 5'-deoxyadenosine + protoporphyrinogen(2-) + 2 L-methionine zwitterion <=> 2 S-adenosyl-L-methionine + coproporphyrinogen III(4-) | intracellular | 1.3.99.22 | Mesci_0765 or Mesci_5641 or Mesci_6052 or Mesci_2135 or MetaCyc_GHQ5_6115_MONOMER or MetaCyc_GHQ5_771_MONOMER or MetaCyc_GHQ5_5574_MONOMER or MetaCyc_GHQ5_5703_MONOMER | -
MNXR32574_i: S-adenosyl-L-methionine:uroporphyrin-III C-methyltransferase | H(+) + 2 S-adenosyl-L-homocysteine + dihydrosirohydrochlorin <=> 2 S-adenosyl-L-methionine + uroporphyrinogen III(8-) | intracellular | 2.1.1.107 | Mesci_1716 or Mesci_3271 | -
MNXR59918_i: S-adenosyl-L-methionine:cobalt-factor-II C20-methyltransferase | H(+) + S-adenosyl-L-homocysteine + cobalt-factor III <=> S-adenosyl-L-methionine + cobalt-sirohydrochlorin | intracellular | 2.1.1.151 | Mesci_3277 | -
MNXR30917_i: R05809 | S-adenosyl-L-homocysteine + cobalt-precorrin 4 <=> S-adenosyl-L-methionine + cobalt-precorrin 3 | intracellular | 2.1.1.131 | Mesci_3276 | -
MNXR30918_i: cobalt-precorrin-4 methyltransferase | H(+) + S-adenosyl-L-homocysteine + cobalt-precorrin 5 <=> S-adenosyl-L-methionine + cobalt-precorrin 4 | intracellular | 2.1.1.133 | Mesci_3272 | -
MNXR32098_i: S-adenosyl-L-methionine:precorrin-4 C20-methyltransferase | H(+) + precorrin-3A(7-) + S-adenosyl-L-homocysteine <=> S-adenosyl-L-methionine + dihydrosirohydrochlorin | intracellular | 2.1.1.130 | Mesci_3277 | -
MNXR4114_i: S-adenosyl-L-methionine:precorrin-3B C17-methyltransferase | 2 H(+) + precorrin-4(8-) + S-adenosyl-L-homocysteine <=> precorrin-3B(7-) + S-adenosyl-L-methionine | intracellular | 2.1.1.131 | Mesci_3276 | -
MNXR4113_i: S-adenosyl-L-methionine:precorrin-4 C11 methyltransferase | H(+) + precorrin-5(8-) + S-adenosyl-L-homocysteine <=> precorrin-4(8-) + S-adenosyl-L-methionine | intracellular | 2.1.1.133 | Mesci_3272 or MetaCyc_GHQ5_3309_MONOMER | -
MNXR4564_i: R05219 | 2 H(+) + precorrin-6A + S-adenosyl-L-homocysteine + acetate <=> precorrin-5(8-) + S-adenosyl-L-methionine + H2O | intracellular | 2.1.1.152 | Mesci_3221 | -
MNXR32100_i: S-Adenosyl-L-methionine:1-precorrin-6Y C5,15-methyltransferase (C-12-decarboxylating) | 2 H(+) + CO(2) + precorrin-8X(7-) + 2 S-adenosyl-L-homocysteine <=> 2 S-adenosyl-L-methionine + precorrin-6B | intracellular | 2.1.1.132 | Mesci_3274 or MetaCyc_GHQ5_3311_MONOMER | -
MNXR51131_i: S-adenosyl-L-methionine:magnesium-protoporphyrin-IX O-methyltransferase | S-adenosyl-L-homocysteine + magnesium-protoporphyrin IX 13-monomethyl ester <=> S-adenosyl-L-methionine + Mg-protoporphyrin | intracellular | 2.1.1.11 | - | -
MNXR55730_i: Magnesium-protoporphyrin IX chelatase | H2O + ATP + Mg(2+) + Protoporphyrin <=> 3 H(+) + ADP + phosphate + Mg-protoporphyrin | intracellular | 6.6.1.1 | MetaCyc_GHQ5_742_MONOMER | -
MNXR8364_i: precorrin-3A,NADH:oxygen oxidoreductase (20-hydroxylating) | H(+) + NADH(2-) + precorrin-3A(7-) + dioxygen <=> precorrin-3B(7-) + H2O + NAD(+) | intracellular | 1.14.13.83 | Mesci_3279 | -
MNXR32398_i: S-Adenosyl-L-methionine:uroporphyrin-III C-methyltransferase | H(+) + NADH(2-) + sirohydrochlorin <=> NAD(+) + dihydrosirohydrochlorin | intracellular | 1.3.1.76, 2.1.1.107 | Mesci_1716 | -
MNXR5288_i: Uroporphyrinogen-III carboxy-lyase | 4 H(+) + uroporphyrinogen III(8-) <=> 4 CO(2) + coproporphyrinogen III(4-) | intracellular | 4.1.1.37 | Mesci_0869 or MetaCyc_GHQ5_875_MONOMER | -
MNXR5289_i: Uroporphyrinogen I carboxy-lyase | 4 H(+) + uroporphyrinogen I <=> 4 CO(2) + coproporphyrinogen I | intracellular | 4.1.1.37 | Mesci_0869 or MetaCyc_GHQ5_875_MONOMER | -
MNXR5061_i: L-threonine-O-3-phosphate carboxy-lyase | H(+) + O-phosphonato-L-threonine(2-) <=> CO(2) + (R)-1-ammoniopropan-2-yl phosphate(1-) | intracellular | 4.1.1.81 | MetaCyc_GHQ5_3356_MONOMER | -
MNXR469_i: adenosylcobyric acid:(R)-1-aminopropan-2-yl phosphate ligase | H(+) + ADP + adenosylcobinamide phosphate(1-) + phosphate <=> (R)-1-ammoniopropan-2-yl phosphate(1-) + ATP + adenosylcobyrate | intracellular | 6.3.1.10 | Mesci_3317 or Mesci_3318 | -
MNXR36170_i: R05225 | 4 H(+) + 4 ADP + adenosylcobyrate + 4 L-glutamate + 4 phosphate <=> adenosylcob(III)yrinate a,c-diamide + 4 H2O + 4 ATP + 4 L-glutamine zwitterion | intracellular | 6.3.5.10 | Mesci_3405 or MetaCyc_GHQ5_3443_MONOMER | -
MNXR55175_i: ATP:cob(I)yrinic acid-a,c-diamide Cobeta-adenosyltransferase | H(+) + ATP + Cob(I)yrinate a,c diamide <=> adenosylcob(III)yrinate a,c-diamide + triphosphate(4-) | intracellular | 2.5.1.17 | Mesci_3316 | -
MNXR1053_i: ATP:cobinamide Cobeta-adenosyltransferase | H(+) + cob(I)inamide + ATP <=> triphosphate(4-) + adenosylcobinamide | intracellular | 2.5.1.17 | Mesci_3316 or MetaCyc_GHQ5_1590_MONOMER or MetaCyc_GHQ5_3354_MONOMER | -
MNXR495_i: R05221 | H(+) + ADP + adenosylcobinamide phosphate(1-) <=> ATP + adenosylcobinamide | intracellular | 2.7.1.156 | Mesci_3315 | -
MNXR60183_i: R06558 | H(+) + GTP + adenosylcobinamide <=> H(+) + GDP(2-) + adenosylcobinamide phosphate(1-) | intracellular | 2.7.1.156 | Mesci_3315 | -
MNXR356_i: R05222 | H(+) + GTP + adenosylcobinamide phosphate(1-) <=> diphosphate(3-) + adenosylcobinamide-GDP | intracellular | 2.7.7.62 | Mesci_3315 or MetaCyc_GHQ5_3353_MONOMER | -
MNXR496_i: R05223 | H(+) + GMP(3-) + adenosylcobalamin <=> adenosylcobinamide-GDP + alpha-ribazole | intracellular | 2.7.8.26 | Mesci_3269 or MetaCyc_GHQ5_3306_MONOMER | -
MNXR4671_i: R04594 | alpha-ribazole + phosphate <=> alpha-ribazole 5'-phosphate(2-) + H2O | intracellular | 3.1.3.73 | - | -
MNXR3837_i: Nicotinate-nucleotide:dimethylbenzimidazole phospho-D-ribosyltransferase | H(+) + alpha-ribazole 5'-phosphate(2-) + nicotinate <=> 5,6-dimethylbenzimidazole + nicotinate beta-D-ribonucleotide | intracellular | 2.4.2.21 | Mesci_3268 or Mesci_3934 or MetaCyc_GHQ5_3305_MONOMER or MetaCyc_GHQ5_3984_MONOMER | -
MNXR55622_i: protoheme IX farnesyltransferase | H2O + heme b + Farnesyl diphosphate <=> diphosphate(3-) + ferroheme o | intracellular | 2.5.1.- | Mesci_5024 or MetaCyc_GHQ5_5086_MONOMER | -
MNXR2936_i: R07412 | ferroheme o <=> heme a | intracellular | - | Mesci_4443 | -
MNXR48752_i: L-glutamate:tRNA(Glu) ligase (AMP-forming) | ATP + L-glutamate + tRNA(Glu) <=> diphosphate(3-) + AMP + L-glutamyl-tRNA(Glu) | intracellular | 6.1.1.17, 6.1.1.24 | Mesci_3968 or Mesci_4115 or MetaCyc_GHQ5_4018_MONOMER or MetaCyc_GHQ5_4166_MONOMER | -
MNXR468_i: adenosylcobyric acid:(R)-1-aminopropan-2-ol ligase (ADP-forming) | H(+) + adenosylcobinamide + ADP + phosphate <=> (2R)-2-hydroxypropylammonium + ATP + adenosylcobyrate | intracellular | 6.3.1.10 | Mesci_3317 or Mesci_3318 | -
MNXR494_i: adenosylcobinamide amidohydrolase | H2O + adenosylcobinamide <=> (2R)-2-hydroxypropylammonium + adenosylcobyrate | intracellular | 3.5.1.90 | Mesci_3317 or Mesci_3318 | -
MNXR39725_i: ATP:cob(I)alamin Co-beta-adenosyltransferase | H(+) + ATP + cob(I)alamin <=> triphosphate(4-) + adenosylcobalamin | intracellular | 2.5.1.17 | MetaCyc_GHQ5_1590_MONOMER or MetaCyc_GHQ5_3354_MONOMER | -
MNXR36169_i: R05224 | 2 H2O + 2 ATP + 2 L-glutamine zwitterion + hydrogenobyrinate <=> 2 H(+) + 2 ADP + 2 L-glutamate + 2 phosphate + hydrogenobyrinate a,c-diamide | intracellular | 6.3.5.9 | Mesci_3270 or MetaCyc_GHQ5_3307_MONOMER | -
MNXR36227_i: cobyrinate:L-glutamine amido-ligase (ADP-forming) | 2 H(+) + 2 ADP + 2 L-glutamate + 2 phosphate + cob(II)yrinic acid a,c diamide(4-) <=> cob(II)yrinate(6-) + 2 H2O + 2 ATP + 2 L-glutamine zwitterion | intracellular | 6.3.5.11 | Mesci_3270 | -
MNXR55166_i: R05814 | cob(II)yrinate(6-) <=> cobalt-precorrin-8X | intracellular | 5.4.1.2 | Mesci_3278 | -
MNXR55153_i: hydrogenobyrinic-acid-a,c-diamide:cobalt cobalt-ligase (ADP-forming) | H2O + ATP + Co(2+) + hydrogenobyrinate a,c-diamide <=> 3 H(+) + ADP + phosphate + cob(II)yrinic acid a,c diamide(4-) | intracellular | 6.6.1.2 | Mesci_1517 or Mesci_1519 or Mesci_3280 or MetaCyc_GHQ5_1529_MONOMER or MetaCyc_GHQ5_1531_MONOMER or MetaCyc_GHQ5_3317_MONOMER | -
MNXR59809_i: cob(II)yrinic acid-a,c-diamide:FMN oxidoreductase | 2 H(+) + flavin mononucleotide + 2 Cob(I)yrinate a,c diamide <=> FMNH2 + 2 cob(II)yrinic acid a,c diamide(4-) | intracellular | 1.16.8.1 | Mesci_4342 | -
MNXR5287_i: Hydroxymethylbilane hydro-lyase(cyclizing) | H2O + uroporphyrinogen III(8-) <=> preuroporphyrinogen(8-) | intracellular | 4.2.1.75 | Mesci_1050 | -
MNXR2980_i: porphobilinogen:(4-[2-carboxyethyl]-3-[carboxymethyl]pyrrol-2-yl)methyltransferase (hydrolysing) | H2O + 4 porphobilinogen(1-) <=> 4 NH4(+) + preuroporphyrinogen(8-) | intracellular | 2.5.1.61, 4.2.1.24, 4.3.1.8 | Mesci_1049 | -
MNXR56673_i: protoporphyrinogen-IX:oxygen oxidoreductase | 3 hydrogen peroxide + Protoporphyrin <=> protoporphyrinogen(2-) + 3 dioxygen | intracellular | 1.3.3.4 | MetaCyc_GHQ5_876_MONOMER | -
MNXR37661_i: magnesium-protoporphyrin-IX 13-monomethyl ester,NADPH:oxygen oxidoreductase (hydroxylating) | 2 H2O + NADP(+) + divinyl protochlorophyllide a <=> H(+) + dioxygen + NADPH + 131-oxo-magnesium-protoporphyrin IX 13-monomethyl ester | intracellular | 1.14.13.81 | Mesci_0620 | -
MNXR38018_i: Chlorophyllide-a:NADP+ 7,8-oxidoreductase | H(+) + NADPH + monovinyl protochlorophyllide a <=> NADP(+) + chlorophyllide a | intracellular | 1.3.1.33 | - | -
MNXR60060_i: ATP-dependent ferredoxin:protochlorophyllide-a 7,8-oxidoreductase | reduced ferredoxin + 2 ATP + chlorophyllide a <=> oxidized ferredoxin + 2 ADP + 2 phosphate + monovinyl protochlorophyllide a | intracellular | 1.3.7.7 | - | -
MNXR38021_i: chlorophyllide-a:NADP+ oxidoreductase | H(+) + NADPH + divinyl protochlorophyllide a <=> NADP(+) + monovinyl protochlorophyllide a | intracellular | 1.3.1.33, 1.3.1.75 | - | -
MNXR55401_i: protoheme ferro-lyase (protoporphyrin-forming) | 2 H(+) + heme b <=> Fe(2+) + Protoporphyrin | intracellular | 4.99.1.1 | Mesci_1887 or MetaCyc_GHQ5_1914_MONOMER | -
MNXR55914_i: S-Adenosyl-L-methionine:uroporphyrin-III C-methyltransferase | H(+) + 2 H(+) + siroheme <=> Fe(2+) + sirohydrochlorin | intracellular | 4.99.1.4 | Mesci_1716 | -
MNXR32101_i: Precorrin 8X 11,12-methylmutase | H(+) + precorrin-8X(7-) <=> hydrogenobyrinate | intracellular | 5.4.1.2 | Mesci_3278 or MetaCyc_GHQ5_3315_MONOMER | -
MNXR60510_i: cobalt-precorrin 5A acylhydrolase | H(+) + acetaldehyde + Cobalt-precorrin 5B <=> 2 H(+) + H2O + cobalt-precorrin 5 | intracellular | 3.7.1.12 | Mesci_3273 | -

Genes: Mesci_5952, Mesci_0765, Mesci_5641, Mesci_6052, Mesci_2135, MetaCyc_GHQ5_6115_MONOMER, MetaCyc_GHQ5_771_MONOMER, MetaCyc_GHQ5_5574_MONOMER, MetaCyc_GHQ5_5703_MONOMER, Mesci_0620, MetaCyc_GHQ5_2163_MONOMER, Mesci_5024, MetaCyc_GHQ5_5086_MONOMER, Mesci_1887, MetaCyc_GHQ5_1914_MONOMER, Mesci_0869, MetaCyc_GHQ5_875_MONOMER, Mesci_1050, Mesci_1716, Mesci_3271, Mesci_1049, Mesci_4488, MetaCyc_GHQ5_4544_MONOMER, Mesci_0259, Mesci_0357, Mesci_5746, MetaCyc_GHQ5_5808_MONOMER, Mesci_3968, Mesci_4115, MetaCyc_GHQ5_4018_MONOMER, MetaCyc_GHQ5_4166_MONOMER, Mesci_3277, Mesci_3276, Mesci_3272, Mesci_3275, Mesci_3279, MetaCyc_GHQ5_3309_MONOMER, Mesci_3221, Mesci_3278, MetaCyc_GHQ5_3315_MONOMER, Mesci_3270, MetaCyc_GHQ5_3307_MONOMER, Mesci_1517, Mesci_1519, Mesci_3280, MetaCyc_GHQ5_1529_MONOMER, MetaCyc_GHQ5_1531_MONOMER, MetaCyc_GHQ5_3317_MONOMER, Mesci_4342, Mesci_3316, Mesci_3405, MetaCyc_GHQ5_3443_MONOMER, MetaCyc_GHQ5_1590_MONOMER, MetaCyc_GHQ5_3354_MONOMER, Mesci_3315, MetaCyc_GHQ5_3353_MONOMER, Mesci_3269, MetaCyc_GHQ5_3306_MONOMER, Mesci_3268, Mesci_3934, MetaCyc_GHQ5_3305_MONOMER, MetaCyc_GHQ5_3984_MONOMER, Mesci_4443, Mesci_3317, Mesci_3318, Mesci_3274, MetaCyc_GHQ5_3311_MONOMER, Mesci_3273, MetaCyc_GHQ5_742_MONOMER, MetaCyc_GHQ5_3356_MONOMER, MetaCyc_GHQ5_876_MONOMER